Amino sugar and nucleotide sugar metabolism in Xanthomonas campestris pv. campestris str. ATCC 33913
Subsystem of Xanthomonas_campestris_pv._campestris_str._ATCC_33913_SEED_model (yw595/SEED), a genome-scale metabolic model of Xanthomonas campestris pv. campestris str. ATCC 33913. It holds 10 reactions and 12 genes.
The model file names no subsystems; reactions are grouped by the subsystem or pathway that their identifiers have in BiGG, VMH, KEGG or MetaCyc, so a group may be only a fragment of its pathway.

1. Acetyl-CoA:D-glucosamine-1-phosphate N-acetyltransferase (rxn03638), EC 2.3.1.4
   Acetyl-CoA + D-Glucosamine1-phosphate => CoA + H+ + N-Acetyl-D-glucosamine1-phosphate  (cytosol)
   Genes: peg.615

2. UTP:N-acetyl-alpha-D-glucosamine-1-phosphate uridylyltransferase (rxn00293), EC 2.7.7.23
   UTP + N-Acetyl-D-glucosamine1-phosphate <=> PPi + UDP-N-acetylglucosamine  (cytosol)
   Genes: peg.615

3. Phosphoenolpyruvate:UDP-N-acetyl-D-glucosamine (rxn00461), EC 2.5.1.7
   UDP-N-acetylglucosamine + Phosphoenolpyruvate <=> Phosphate + H+ + UDP-N-acetylglucosamine enolpyruvate  (cytosol)
   Genes: peg.2983

4. UDP-N-acetylmuramate:NADP+ oxidoreductase (rxn02285), EC 1.1.1.158, 1.3.1.98
   NADPH + H+ + UDP-N-acetylglucosamine enolpyruvate => NADP + UDP-MurNAc  (cytosol)
   Genes: peg.1906

5. UDP-N-acetyl-D-glucosamine 4-epimerase (rxn00295), EC 5.1.3.7
   UDP-N-acetylglucosamine <=> UDP-N-acetyl-D-galactosamine  (cytosol)
   Genes: (peg.3958) or (peg.668) or (peg.2151)

6. Hexosaminidase (rxn00016), EC 3.2.1.52
   H2O + Chitobiose <=> 2 N-Acetyl-D-glucosamine  (cytosol)
   Genes: peg.3094

7. ATP:N-acetyl-D-glucosamine 6-phosphotransferase (rxn00892), EC 2.7.1.59
   ATP + N-Acetyl-D-glucosamine <=> ADP + N-Acetyl-D-glucosamine 6-phosphate  (cytosol)
   Genes: (peg.3148) or (peg.3088)

8. N-Acetyl-D-glucosamine-6-phosphate amidohydrolase (rxn01484), EC 3.5.1.25
   H2O + N-Acetyl-D-glucosamine 6-phosphate <=> Acetate + D-Glucosamine phosphate  (cytosol)
   Genes: peg.3648

9. D-Glucosamine 1-phosphate 1,6-phosphomutase (rxn01485), EC 5.4.2.2
   D-Glucosamine1-phosphate <=> D-Glucosamine phosphate  (cytosol)
   Genes: peg.2704

10. D-Glucosamine-6-phosphate ketol-isomerase(deaminating) (rxn00552), EC 3.5.99.6
   H2O + D-Glucosamine phosphate => NH3 + D-fructose-6-phosphate  (cytosol)
   Genes: peg.3649

Genes: peg.615, peg.3094, peg.3648, peg.3148, peg.3088, peg.2983, peg.3958, peg.668, peg.2151, peg.1906, peg.2704, peg.3649